A KEGG organism pathway
Organism: Lysobacter sp. FW306-1B-D06B (Prokaryotes > Bacteria > other Gammaproteobacteria > Lysobacter)
Derived from the reference map by orthology, which does not show that the pathway is active here.
Only part of this genome's gene assignments is listed here.

[Genes]
* ung (AAFF32_04645): uracil-DNA glycosylase [K03648; EC 3.2.2.27]
* mutM (AAFF32_02790): formamidopyrimidine-DNA glycosylase [K10563; EC 3.2.2.23, 4.2.99.18]

Name of this pathway: Base excision repair - Lysobacter sp. FW306-1B-D06B
KEGG pathway lyf03410
Class: Genetic Information Processing > Replication and repair
